One subsystem of AGORA2 Bacillus toyonensis HuB4 10, a genome-scale metabolic model of Bacillus toyonensis HuB4 10, version 2.01: 184 reactions and 232 genes (part 2 of 3).

59. ethanesulfonate transport via ABC system
   ATP [cytosol] + ethanesulfonate [extracellular space] + H2O [cytosol] => ADP [cytosol] + ethanesulfonate [cytosol] + H+ [cytosol] + phosphate [cytosol]
   Genes: Bacillus_toyonensis_HuB4_10__.RAST.CDS.2168 and Bacillus_toyonensis_HuB4_10__.RAST.CDS.2169 and Bacillus_toyonensis_HuB4_10__.RAST.CDS.2170

60. ethanol reversible transport via proton symport
   Ethanol [extracellular space] + H+ [extracellular space] <=> Ethanol [cytosol] + H+ [cytosol]

61. 5-fluorocytosine transport via Faciliated Diffusion
   5-Fluorocytosine [extracellular space] <=> 5-Fluorocytosine [cytosol]
   Genes: 1053210.3.3725.peg

62. iron (II) transport via ABC system
   ATP [cytosol] + Fe2+ [extracellular space] + H2O [cytosol] => ADP [cytosol] + Fe2+ [cytosol] + H+ [cytosol] + phosphate [cytosol]
   Genes: Bacillus_toyonensis_HuB4_10__.RAST.CDS.4812 or Bacillus_toyonensis_HuB4_10__.RAST.CDS.4094 or Bacillus_toyonensis_HuB4_10__.RAST.CDS.4811

63. iron (III) transport via ABC system, EC 3.6.3.30
   ATP [cytosol] + Fe3+ [extracellular space] + H2O [cytosol] => ADP [cytosol] + Fe3+ [cytosol] + H+ [cytosol] + phosphate [cytosol]

64. Ferrichrome transport via ABC module
   ATP [cytosol] + Ferrichrome [extracellular space] + H2O [cytosol] => ADP [cytosol] + Ferrichrome [cytosol] + H+ [cytosol] + phosphate [cytosol]
   Genes: (Bacillus_toyonensis_HuB4_10__.RAST.CDS.2694 or Bacillus_toyonensis_HuB4_10__.RAST.CDS.4626 or Bacillus_toyonensis_HuB4_10__.RAST.CDS.5127) and unknown genes

65. iron (III) dicitrate transport via ABC system
   ATP [cytosol] + 2 Citrate [extracellular space] + Fe3+ [extracellular space] + H2O [cytosol] => ADP [cytosol] + 2 Citrate [cytosol] + Fe3+ [cytosol] + H+ [cytosol] + phosphate [cytosol]
   Genes: Bacillus_toyonensis_HuB4_10__.RAST.CDS.1506 or Bacillus_toyonensis_HuB4_10__.RAST.CDS.2693

66. Folate Transport by ABCa11
   ATP [cytosol] + Folate [cytosol] + H2O [cytosol] => ADP [cytosol] + Folate [extracellular space] + H+ [cytosol] + phosphate [cytosol]
   Genes: 1053210.3.5257_26.peg or 1053210.3.5258_27.peg or 1053210.3.5259_27.peg

67. formate transport in via proton symport
   Formate [extracellular space] + H+ [extracellular space] <=> Formate [cytosol] + H+ [cytosol]
   Genes: Bacillus_toyonensis_HuB4_10__.RAST.CDS.2976 or Bacillus_toyonensis_HuB4_10__.RAST.CDS.2790

68. D-fructose transport via PEP:Pyr PTS
   D-Fructose [extracellular space] + Phosphoenolpyruvate [cytosol] => D-Fructose 1-phosphate [cytosol] + Pyruvate [cytosol]
   Genes: Bacillus_toyonensis_HuB4_10__.RAST.CDS.2964 and unknown gene and Bacillus_toyonensis_HuB4_10__.RAST.CDS.3324 and Bacillus_toyonensis_HuB4_10__.RAST.CDS.2964 and Bacillus_toyonensis_HuB4_10__.RAST.CDS.2964

69. Galactitol transport via PEP:Pyr PTS
   galactitol [extracellular space] + Phosphoenolpyruvate [cytosol] => Galactitol 1-phosphate [cytosol] + Pyruvate [cytosol]
   Genes: unknown gene and Bacillus_toyonensis_HuB4_10__.RAST.CDS.3324 and unknown genes

70. D-glucosamine transport via PEP:Pyr PTS
   D-Glucosamine [extracellular space] + Phosphoenolpyruvate [cytosol] => D-Glucosamine 6-phosphate [cytosol] + Pyruvate [cytosol]
   Genes: Bacillus_toyonensis_HuB4_10__.RAST.CDS.3324 and unknown gene

71. gbbtn[c] ABC transport
   ATP [cytosol] + gamma-butyrobetaine [extracellular space] + H2O [cytosol] => ADP [cytosol] + gamma-butyrobetaine [cytosol] + H+ [cytosol] + phosphate [cytosol]
   Genes: (Bacillus_toyonensis_HuB4_10__.RAST.CDS.1532 or Bacillus_toyonensis_HuB4_10__.RAST.CDS.2032) and (Bacillus_toyonensis_HuB4_10__.RAST.CDS.1533 or Bacillus_toyonensis_HuB4_10__.RAST.CDS.2031) and (Bacillus_toyonensis_HuB4_10__.RAST.CDS.1533 or Bacillus_toyonensis_HuB4_10__.RAST.CDS.2033)

72. Glycoaldehydye reversible transport
   glycolaldehyde [extracellular space] <=> glycolaldehyde [cytosol]

73. D-gluconate transport via proton symport, reversible
   D-gluconate [extracellular space] + H+ [extracellular space] <=> D-gluconate [cytosol] + H+ [cytosol]
   Genes: Bacillus_toyonensis_HuB4_10__.RAST.CDS.1523

74. D-glucose transport via ABC system, EC 3.6.3.17
   ATP [cytosol] + D-glucose [extracellular space] + H2O [cytosol] => ADP [cytosol] + D-glucose [cytosol] + H+ [cytosol] + phosphate [cytosol]

75. D-glucose transport via PEP:Pyr PTS
   D-glucose [extracellular space] + Phosphoenolpyruvate [cytosol] => D-Glucose 6-phosphate [cytosol] + Pyruvate [cytosol]
   Genes: unknown genes and Bacillus_toyonensis_HuB4_10__.RAST.CDS.4564) or (Bacillus_toyonensis_HuB4_10__.RAST.CDS.3324 and Bacillus_toyonensis_HuB4_10__.RAST.CDS.4564 and unknown genes or (Bacillus_toyonensis_HuB4_10__.RAST.CDS.5096 and Bacillus_toyonensis_HuB4_10__.RAST.CDS.5096)

76. L-glutamate transport via proton symport, reversible
   L-glutamate [extracellular space] + H+ [extracellular space] <=> L-glutamate [cytosol] + H+ [cytosol]
   Genes: Bacillus_toyonensis_HuB4_10__.RAST.CDS.649 or (Bacillus_toyonensis_HuB4_10__.RAST.CDS.997 or Bacillus_toyonensis_HuB4_10__.RAST.CDS.692)

77. Glycyl-L-asparagine transport via ABC system
   ATP [cytosol] + Glycyl-L-asparagine [extracellular space] + H2O [cytosol] => ADP [cytosol] + Glycyl-L-asparagine [cytosol] + H+ [cytosol] + phosphate [cytosol]
   Genes: (Bacillus_toyonensis_HuB4_10__.RAST.CDS.171 or Bacillus_toyonensis_HuB4_10__.RAST.CDS.434 or Bacillus_toyonensis_HuB4_10__.RAST.CDS.5294 or Bacillus_toyonensis_HuB4_10__.RAST.CDS.5254) or (Bacillus_toyonensis_HuB4_10__.RAST.CDS.5296 or Bacillus_toyonensis_HuB4_10__.RAST.CDS.79 or Bacillus_toyonensis_HuB4_10__.RAST.CDS.5256 or Bacillus_toyonensis_HuB4_10__.RAST.CDS.1517 or Bacillus_toyonensis_HuB4_10__.RAST.CDS.1631 or Bacillus_toyonensis_HuB4_10__.RAST.CDS.432 or Bacillus_toyonensis_HuB4_10__.RAST.CDS.169) or (Bacillus_toyonensis_HuB4_10__.RAST.CDS.5255 or Bacillus_toyonensis_HuB4_10__.RAST.CDS.433 or Bacillus_toyonensis_HuB4_10__.RAST.CDS.5295 or Bacillus_toyonensis_HuB4_10__.RAST.CDS.170) or (Bacillus_toyonensis_HuB4_10__.RAST.CDS.2807 or Bacillus_toyonensis_HuB4_10__.RAST.CDS.1247 or Bacillus_toyonensis_HuB4_10__.RAST.CDS.167 or Bacillus_toyonensis_HuB4_10__.RAST.CDS.120 or Bacillus_toyonensis_HuB4_10__.RAST.CDS.5755 or Bacillus_toyonensis_HuB4_10__.RAST.CDS.430 or Bacillus_toyonensis_HuB4_10__.RAST.CDS.5289 or Bacillus_toyonensis_HuB4_10__.RAST.CDS.2809 or Bacillus_toyonensis_HuB4_10__.RAST.CDS.436 or Bacillus_toyonensis_HuB4_10__.RAST.CDS.5258 or Bacillus_toyonensis_HuB4_10__.RAST.CDS.5293 or Bacillus_toyonensis_HuB4_10__.RAST.CDS.5288 or Bacillus_toyonensis_HuB4_10__.RAST.CDS.2133 or Bacillus_toyonensis_HuB4_10__.RAST.CDS.2098 or Bacillus_toyonensis_HuB4_10__.RAST.CDS.5635 or Bacillus_toyonensis_HuB4_10__.RAST.CDS.1057 or Bacillus_toyonensis_HuB4_10__.RAST.CDS.2808)

78. Glycyl-L-aspartate transport via ABC system
   ATP [cytosol] + Glycyl-L-aspartate [extracellular space] + H2O [cytosol] => ADP [cytosol] + Glycyl-L-aspartate [cytosol] + H+ [cytosol] + phosphate [cytosol]
   Genes: (Bacillus_toyonensis_HuB4_10__.RAST.CDS.5254 or Bacillus_toyonensis_HuB4_10__.RAST.CDS.171 or Bacillus_toyonensis_HuB4_10__.RAST.CDS.434 or Bacillus_toyonensis_HuB4_10__.RAST.CDS.5294) or (Bacillus_toyonensis_HuB4_10__.RAST.CDS.5256 or Bacillus_toyonensis_HuB4_10__.RAST.CDS.1631 or Bacillus_toyonensis_HuB4_10__.RAST.CDS.432 or Bacillus_toyonensis_HuB4_10__.RAST.CDS.1517 or Bacillus_toyonensis_HuB4_10__.RAST.CDS.169 or Bacillus_toyonensis_HuB4_10__.RAST.CDS.5296 or Bacillus_toyonensis_HuB4_10__.RAST.CDS.79) or (Bacillus_toyonensis_HuB4_10__.RAST.CDS.170 or Bacillus_toyonensis_HuB4_10__.RAST.CDS.5295 or Bacillus_toyonensis_HuB4_10__.RAST.CDS.433 or Bacillus_toyonensis_HuB4_10__.RAST.CDS.5255) or (Bacillus_toyonensis_HuB4_10__.RAST.CDS.167 or Bacillus_toyonensis_HuB4_10__.RAST.CDS.1247 or Bacillus_toyonensis_HuB4_10__.RAST.CDS.120 or Bacillus_toyonensis_HuB4_10__.RAST.CDS.2807 or Bacillus_toyonensis_HuB4_10__.RAST.CDS.430 or Bacillus_toyonensis_HuB4_10__.RAST.CDS.5289 or Bacillus_toyonensis_HuB4_10__.RAST.CDS.2809 or Bacillus_toyonensis_HuB4_10__.RAST.CDS.5755 or Bacillus_toyonensis_HuB4_10__.RAST.CDS.2133 or Bacillus_toyonensis_HuB4_10__.RAST.CDS.5288 or Bacillus_toyonensis_HuB4_10__.RAST.CDS.436 or Bacillus_toyonensis_HuB4_10__.RAST.CDS.5258 or Bacillus_toyonensis_HuB4_10__.RAST.CDS.5293 or Bacillus_toyonensis_HuB4_10__.RAST.CDS.5635 or Bacillus_toyonensis_HuB4_10__.RAST.CDS.1057 or Bacillus_toyonensis_HuB4_10__.RAST.CDS.2808 or Bacillus_toyonensis_HuB4_10__.RAST.CDS.2098)

79. Glycine betaine transport via ABC system
   ATP [cytosol] + glycine betaine [extracellular space] + H2O [cytosol] => ADP [cytosol] + glycine betaine [cytosol] + H+ [cytosol] + phosphate [cytosol]
   Genes: ((Bacillus_toyonensis_HuB4_10__.RAST.CDS.2032 or Bacillus_toyonensis_HuB4_10__.RAST.CDS.1532) and (Bacillus_toyonensis_HuB4_10__.RAST.CDS.2031 or Bacillus_toyonensis_HuB4_10__.RAST.CDS.1533) and (Bacillus_toyonensis_HuB4_10__.RAST.CDS.1533 or Bacillus_toyonensis_HuB4_10__.RAST.CDS.2033)) or (Bacillus_toyonensis_HuB4_10__.RAST.CDS.1532 or Bacillus_toyonensis_HuB4_10__.RAST.CDS.2032)

80. Glycine betaine transport via proton symport, reversible
   glycine betaine [extracellular space] + H+ [extracellular space] <=> glycine betaine [cytosol] + H+ [cytosol]
   Genes: Bacillus_toyonensis_HuB4_10__.RAST.CDS.4480

81. sn-Glycerol 3-phosphate transport via ABC system, EC 3.6.3.20
   ATP [cytosol] + Glycerol 3-phosphate [extracellular space] + H2O [cytosol] => ADP [cytosol] + Glycerol 3-phosphate [cytosol] + H+ [cytosol] + phosphate [cytosol]
   Genes: Bacillus_toyonensis_HuB4_10__.RAST.CDS.4960 or Bacillus_toyonensis_HuB4_10__.RAST.CDS.4957 or Bacillus_toyonensis_HuB4_10__.RAST.CDS.4958 or Bacillus_toyonensis_HuB4_10__.RAST.CDS.4959

82. glycerol-3-phosphate transport in via proton symport irreversible
   Glycerol 3-phosphate [extracellular space] + H+ [extracellular space] => Glycerol 3-phosphate [cytosol] + H+ [cytosol]
   Genes: Bacillus_toyonensis_HuB4_10__.RAST.CDS.4866

83. Gly-Cys ABC transporter
   ATP [cytosol] + Gly-Cys [extracellular space] + H2O [cytosol] => ADP [cytosol] + Gly-Cys [cytosol] + H+ [cytosol] + phosphate [cytosol]
   Genes: (Bacillus_toyonensis_HuB4_10__.RAST.CDS.5294 or Bacillus_toyonensis_HuB4_10__.RAST.CDS.434 or Bacillus_toyonensis_HuB4_10__.RAST.CDS.171 or Bacillus_toyonensis_HuB4_10__.RAST.CDS.5254) or (Bacillus_toyonensis_HuB4_10__.RAST.CDS.5256 or Bacillus_toyonensis_HuB4_10__.RAST.CDS.1631 or Bacillus_toyonensis_HuB4_10__.RAST.CDS.432 or Bacillus_toyonensis_HuB4_10__.RAST.CDS.1517 or Bacillus_toyonensis_HuB4_10__.RAST.CDS.169 or Bacillus_toyonensis_HuB4_10__.RAST.CDS.5296 or Bacillus_toyonensis_HuB4_10__.RAST.CDS.79) or (Bacillus_toyonensis_HuB4_10__.RAST.CDS.5255 or Bacillus_toyonensis_HuB4_10__.RAST.CDS.170 or Bacillus_toyonensis_HuB4_10__.RAST.CDS.5295 or Bacillus_toyonensis_HuB4_10__.RAST.CDS.433) or (Bacillus_toyonensis_HuB4_10__.RAST.CDS.2809 or Bacillus_toyonensis_HuB4_10__.RAST.CDS.430 or Bacillus_toyonensis_HuB4_10__.RAST.CDS.5289 or Bacillus_toyonensis_HuB4_10__.RAST.CDS.5755 or Bacillus_toyonensis_HuB4_10__.RAST.CDS.120 or Bacillus_toyonensis_HuB4_10__.RAST.CDS.167 or Bacillus_toyonensis_HuB4_10__.RAST.CDS.1247 or Bacillus_toyonensis_HuB4_10__.RAST.CDS.2807 or Bacillus_toyonensis_HuB4_10__.RAST.CDS.1057 or Bacillus_toyonensis_HuB4_10__.RAST.CDS.2808 or Bacillus_toyonensis_HuB4_10__.RAST.CDS.5635 or Bacillus_toyonensis_HuB4_10__.RAST.CDS.2098 or Bacillus_toyonensis_HuB4_10__.RAST.CDS.5288 or Bacillus_toyonensis_HuB4_10__.RAST.CDS.2133 or Bacillus_toyonensis_HuB4_10__.RAST.CDS.436 or Bacillus_toyonensis_HuB4_10__.RAST.CDS.5258 or Bacillus_toyonensis_HuB4_10__.RAST.CDS.5293)

84. Glycerol Transport via Channel
   Glycerol [cytosol] <=> Glycerol [extracellular space]
   Genes: Bacillus_toyonensis_HuB4_10__.RAST.CDS.303

85. Glycyl-L-glutamine transport via ABC system
   ATP [cytosol] + Glycyl-L-glutamine [extracellular space] + H2O [cytosol] => ADP [cytosol] + Glycyl-L-glutamine [cytosol] + H+ [cytosol] + phosphate [cytosol]
   Genes: (Bacillus_toyonensis_HuB4_10__.RAST.CDS.5254 or Bacillus_toyonensis_HuB4_10__.RAST.CDS.171 or Bacillus_toyonensis_HuB4_10__.RAST.CDS.434 or Bacillus_toyonensis_HuB4_10__.RAST.CDS.5294) or (Bacillus_toyonensis_HuB4_10__.RAST.CDS.5256 or Bacillus_toyonensis_HuB4_10__.RAST.CDS.1631 or Bacillus_toyonensis_HuB4_10__.RAST.CDS.169 or Bacillus_toyonensis_HuB4_10__.RAST.CDS.1517 or Bacillus_toyonensis_HuB4_10__.RAST.CDS.432 or Bacillus_toyonensis_HuB4_10__.RAST.CDS.79 or Bacillus_toyonensis_HuB4_10__.RAST.CDS.5296) or (Bacillus_toyonensis_HuB4_10__.RAST.CDS.5255 or Bacillus_toyonensis_HuB4_10__.RAST.CDS.170 or Bacillus_toyonensis_HuB4_10__.RAST.CDS.5295 or Bacillus_toyonensis_HuB4_10__.RAST.CDS.433) or (Bacillus_toyonensis_HuB4_10__.RAST.CDS.2098 or Bacillus_toyonensis_HuB4_10__.RAST.CDS.5635 or Bacillus_toyonensis_HuB4_10__.RAST.CDS.2808 or Bacillus_toyonensis_HuB4_10__.RAST.CDS.1057 or Bacillus_toyonensis_HuB4_10__.RAST.CDS.5293 or Bacillus_toyonensis_HuB4_10__.RAST.CDS.436 or Bacillus_toyonensis_HuB4_10__.RAST.CDS.5258 or Bacillus_toyonensis_HuB4_10__.RAST.CDS.5288 or Bacillus_toyonensis_HuB4_10__.RAST.CDS.2133 or Bacillus_toyonensis_HuB4_10__.RAST.CDS.5755 or Bacillus_toyonensis_HuB4_10__.RAST.CDS.5289 or Bacillus_toyonensis_HuB4_10__.RAST.CDS.430 or Bacillus_toyonensis_HuB4_10__.RAST.CDS.2809 or Bacillus_toyonensis_HuB4_10__.RAST.CDS.2807 or Bacillus_toyonensis_HuB4_10__.RAST.CDS.167 or Bacillus_toyonensis_HuB4_10__.RAST.CDS.1247 or Bacillus_toyonensis_HuB4_10__.RAST.CDS.120)

86. Glycyl-L-glutamate transport via ABC system
   ATP [cytosol] + Glycyl-L-glutamate [extracellular space] + H2O [cytosol] => ADP [cytosol] + Glycyl-L-glutamate [cytosol] + H+ [cytosol] + phosphate [cytosol]
   Genes: (Bacillus_toyonensis_HuB4_10__.RAST.CDS.5254 or Bacillus_toyonensis_HuB4_10__.RAST.CDS.434 or Bacillus_toyonensis_HuB4_10__.RAST.CDS.171 or Bacillus_toyonensis_HuB4_10__.RAST.CDS.5294) or (Bacillus_toyonensis_HuB4_10__.RAST.CDS.1631 or Bacillus_toyonensis_HuB4_10__.RAST.CDS.5256 or Bacillus_toyonensis_HuB4_10__.RAST.CDS.169 or Bacillus_toyonensis_HuB4_10__.RAST.CDS.1517 or Bacillus_toyonensis_HuB4_10__.RAST.CDS.432 or Bacillus_toyonensis_HuB4_10__.RAST.CDS.5296 or Bacillus_toyonensis_HuB4_10__.RAST.CDS.79) or (Bacillus_toyonensis_HuB4_10__.RAST.CDS.170 or Bacillus_toyonensis_HuB4_10__.RAST.CDS.433 or Bacillus_toyonensis_HuB4_10__.RAST.CDS.5295 or Bacillus_toyonensis_HuB4_10__.RAST.CDS.5255) or (Bacillus_toyonensis_HuB4_10__.RAST.CDS.5288 or Bacillus_toyonensis_HuB4_10__.RAST.CDS.2133 or Bacillus_toyonensis_HuB4_10__.RAST.CDS.5293 or Bacillus_toyonensis_HuB4_10__.RAST.CDS.436 or Bacillus_toyonensis_HuB4_10__.RAST.CDS.5258 or Bacillus_toyonensis_HuB4_10__.RAST.CDS.2808 or Bacillus_toyonensis_HuB4_10__.RAST.CDS.1057 or Bacillus_toyonensis_HuB4_10__.RAST.CDS.5635 or Bacillus_toyonensis_HuB4_10__.RAST.CDS.2098 or Bacillus_toyonensis_HuB4_10__.RAST.CDS.120 or Bacillus_toyonensis_HuB4_10__.RAST.CDS.1247 or Bacillus_toyonensis_HuB4_10__.RAST.CDS.167 or Bacillus_toyonensis_HuB4_10__.RAST.CDS.2807 or Bacillus_toyonensis_HuB4_10__.RAST.CDS.2809 or Bacillus_toyonensis_HuB4_10__.RAST.CDS.5289 or Bacillus_toyonensis_HuB4_10__.RAST.CDS.430 or Bacillus_toyonensis_HuB4_10__.RAST.CDS.5755)

87. Transport of Glycylleucine by the Apical Pept1 Amino Acid Transporters
   Glycylleucine [extracellular space] + H+ [extracellular space] => Glycylleucine [cytosol] + H+ [cytosol]
   Genes: (Bacillus_toyonensis_HuB4_10__.RAST.CDS.5254 or Bacillus_toyonensis_HuB4_10__.RAST.CDS.434 or Bacillus_toyonensis_HuB4_10__.RAST.CDS.171 or Bacillus_toyonensis_HuB4_10__.RAST.CDS.5294) or (Bacillus_toyonensis_HuB4_10__.RAST.CDS.5256 or Bacillus_toyonensis_HuB4_10__.RAST.CDS.1517 or Bacillus_toyonensis_HuB4_10__.RAST.CDS.1631 or Bacillus_toyonensis_HuB4_10__.RAST.CDS.169 or Bacillus_toyonensis_HuB4_10__.RAST.CDS.432 or Bacillus_toyonensis_HuB4_10__.RAST.CDS.79 or Bacillus_toyonensis_HuB4_10__.RAST.CDS.5296) or (Bacillus_toyonensis_HuB4_10__.RAST.CDS.5255 or Bacillus_toyonensis_HuB4_10__.RAST.CDS.433 or Bacillus_toyonensis_HuB4_10__.RAST.CDS.5295 or Bacillus_toyonensis_HuB4_10__.RAST.CDS.170) or (Bacillus_toyonensis_HuB4_10__.RAST.CDS.5755 or Bacillus_toyonensis_HuB4_10__.RAST.CDS.5289 or Bacillus_toyonensis_HuB4_10__.RAST.CDS.430 or Bacillus_toyonensis_HuB4_10__.RAST.CDS.2809 or Bacillus_toyonensis_HuB4_10__.RAST.CDS.2807 or Bacillus_toyonensis_HuB4_10__.RAST.CDS.1247 or Bacillus_toyonensis_HuB4_10__.RAST.CDS.167 or Bacillus_toyonensis_HuB4_10__.RAST.CDS.120 or Bacillus_toyonensis_HuB4_10__.RAST.CDS.2098 or Bacillus_toyonensis_HuB4_10__.RAST.CDS.5635 or Bacillus_toyonensis_HuB4_10__.RAST.CDS.2808 or Bacillus_toyonensis_HuB4_10__.RAST.CDS.1057 or Bacillus_toyonensis_HuB4_10__.RAST.CDS.5293 or Bacillus_toyonensis_HuB4_10__.RAST.CDS.436 or Bacillus_toyonensis_HuB4_10__.RAST.CDS.5258 or Bacillus_toyonensis_HuB4_10__.RAST.CDS.5288 or Bacillus_toyonensis_HuB4_10__.RAST.CDS.2133)

88. Glycyl-L-methionine transport via ABC system
   ATP [cytosol] + Glycyl-L-methionine [extracellular space] + H2O [cytosol] => ADP [cytosol] + Glycyl-L-methionine [cytosol] + H+ [cytosol] + phosphate [cytosol]
   Genes: (Bacillus_toyonensis_HuB4_10__.RAST.CDS.5254 or Bacillus_toyonensis_HuB4_10__.RAST.CDS.171 or Bacillus_toyonensis_HuB4_10__.RAST.CDS.434 or Bacillus_toyonensis_HuB4_10__.RAST.CDS.5294) or (Bacillus_toyonensis_HuB4_10__.RAST.CDS.5296 or Bacillus_toyonensis_HuB4_10__.RAST.CDS.79 or Bacillus_toyonensis_HuB4_10__.RAST.CDS.1631 or Bacillus_toyonensis_HuB4_10__.RAST.CDS.5256 or Bacillus_toyonensis_HuB4_10__.RAST.CDS.1517 or Bacillus_toyonensis_HuB4_10__.RAST.CDS.432 or Bacillus_toyonensis_HuB4_10__.RAST.CDS.169) or (Bacillus_toyonensis_HuB4_10__.RAST.CDS.5295 or Bacillus_toyonensis_HuB4_10__.RAST.CDS.433 or Bacillus_toyonensis_HuB4_10__.RAST.CDS.170 or Bacillus_toyonensis_HuB4_10__.RAST.CDS.5255) or (Bacillus_toyonensis_HuB4_10__.RAST.CDS.5635 or Bacillus_toyonensis_HuB4_10__.RAST.CDS.1057 or Bacillus_toyonensis_HuB4_10__.RAST.CDS.2808 or Bacillus_toyonensis_HuB4_10__.RAST.CDS.2098 or Bacillus_toyonensis_HuB4_10__.RAST.CDS.5288 or Bacillus_toyonensis_HuB4_10__.RAST.CDS.2133 or Bacillus_toyonensis_HuB4_10__.RAST.CDS.5258 or Bacillus_toyonensis_HuB4_10__.RAST.CDS.436 or Bacillus_toyonensis_HuB4_10__.RAST.CDS.5293 or Bacillus_toyonensis_HuB4_10__.RAST.CDS.430 or Bacillus_toyonensis_HuB4_10__.RAST.CDS.5289 or Bacillus_toyonensis_HuB4_10__.RAST.CDS.2809 or Bacillus_toyonensis_HuB4_10__.RAST.CDS.5755 or Bacillus_toyonensis_HuB4_10__.RAST.CDS.1247 or Bacillus_toyonensis_HuB4_10__.RAST.CDS.167 or Bacillus_toyonensis_HuB4_10__.RAST.CDS.120 or Bacillus_toyonensis_HuB4_10__.RAST.CDS.2807)

89. Glycyl-L-phenylalanine transport via ABC system
   ATP [cytosol] + Glycylphenylalanine [extracellular space] + H2O [cytosol] => ADP [cytosol] + Glycylphenylalanine [cytosol] + H+ [cytosol] + phosphate [cytosol]
   Genes: (Bacillus_toyonensis_HuB4_10__.RAST.CDS.5254 or Bacillus_toyonensis_HuB4_10__.RAST.CDS.5294 or Bacillus_toyonensis_HuB4_10__.RAST.CDS.434 or Bacillus_toyonensis_HuB4_10__.RAST.CDS.171) or (Bacillus_toyonensis_HuB4_10__.RAST.CDS.5256 or Bacillus_toyonensis_HuB4_10__.RAST.CDS.1631 or Bacillus_toyonensis_HuB4_10__.RAST.CDS.432 or Bacillus_toyonensis_HuB4_10__.RAST.CDS.1517 or Bacillus_toyonensis_HuB4_10__.RAST.CDS.169 or Bacillus_toyonensis_HuB4_10__.RAST.CDS.79 or Bacillus_toyonensis_HuB4_10__.RAST.CDS.5296) or (Bacillus_toyonensis_HuB4_10__.RAST.CDS.5255 or Bacillus_toyonensis_HuB4_10__.RAST.CDS.433 or Bacillus_toyonensis_HuB4_10__.RAST.CDS.5295 or Bacillus_toyonensis_HuB4_10__.RAST.CDS.170) or (Bacillus_toyonensis_HuB4_10__.RAST.CDS.5755 or Bacillus_toyonensis_HuB4_10__.RAST.CDS.5289 or Bacillus_toyonensis_HuB4_10__.RAST.CDS.430 or Bacillus_toyonensis_HuB4_10__.RAST.CDS.2809 or Bacillus_toyonensis_HuB4_10__.RAST.CDS.2807 or Bacillus_toyonensis_HuB4_10__.RAST.CDS.1247 or Bacillus_toyonensis_HuB4_10__.RAST.CDS.167 or Bacillus_toyonensis_HuB4_10__.RAST.CDS.120 or Bacillus_toyonensis_HuB4_10__.RAST.CDS.2098 or Bacillus_toyonensis_HuB4_10__.RAST.CDS.5635 or Bacillus_toyonensis_HuB4_10__.RAST.CDS.2808 or Bacillus_toyonensis_HuB4_10__.RAST.CDS.1057 or Bacillus_toyonensis_HuB4_10__.RAST.CDS.5293 or Bacillus_toyonensis_HuB4_10__.RAST.CDS.436 or Bacillus_toyonensis_HuB4_10__.RAST.CDS.5258 or Bacillus_toyonensis_HuB4_10__.RAST.CDS.2133 or Bacillus_toyonensis_HuB4_10__.RAST.CDS.5288)

90. Glycyl-L-proline transport via ABC system
   ATP [cytosol] + Glycylproline [extracellular space] + H2O [cytosol] => ADP [cytosol] + Glycylproline [cytosol] + H+ [cytosol] + phosphate [cytosol]
   Genes: (Bacillus_toyonensis_HuB4_10__.RAST.CDS.5294 or Bacillus_toyonensis_HuB4_10__.RAST.CDS.434 or Bacillus_toyonensis_HuB4_10__.RAST.CDS.171 or Bacillus_toyonensis_HuB4_10__.RAST.CDS.5254) or (Bacillus_toyonensis_HuB4_10__.RAST.CDS.1631 or Bacillus_toyonensis_HuB4_10__.RAST.CDS.5256 or Bacillus_toyonensis_HuB4_10__.RAST.CDS.432 or Bacillus_toyonensis_HuB4_10__.RAST.CDS.1517 or Bacillus_toyonensis_HuB4_10__.RAST.CDS.169 or Bacillus_toyonensis_HuB4_10__.RAST.CDS.79 or Bacillus_toyonensis_HuB4_10__.RAST.CDS.5296) or (Bacillus_toyonensis_HuB4_10__.RAST.CDS.5255 or Bacillus_toyonensis_HuB4_10__.RAST.CDS.170 or Bacillus_toyonensis_HuB4_10__.RAST.CDS.433 or Bacillus_toyonensis_HuB4_10__.RAST.CDS.5295) or (Bacillus_toyonensis_HuB4_10__.RAST.CDS.2098 or Bacillus_toyonensis_HuB4_10__.RAST.CDS.5635 or Bacillus_toyonensis_HuB4_10__.RAST.CDS.2808 or Bacillus_toyonensis_HuB4_10__.RAST.CDS.1057 or Bacillus_toyonensis_HuB4_10__.RAST.CDS.5293 or Bacillus_toyonensis_HuB4_10__.RAST.CDS.436 or Bacillus_toyonensis_HuB4_10__.RAST.CDS.5258 or Bacillus_toyonensis_HuB4_10__.RAST.CDS.5288 or Bacillus_toyonensis_HuB4_10__.RAST.CDS.2133 or Bacillus_toyonensis_HuB4_10__.RAST.CDS.5755 or Bacillus_toyonensis_HuB4_10__.RAST.CDS.5289 or Bacillus_toyonensis_HuB4_10__.RAST.CDS.430 or Bacillus_toyonensis_HuB4_10__.RAST.CDS.2809 or Bacillus_toyonensis_HuB4_10__.RAST.CDS.2807 or Bacillus_toyonensis_HuB4_10__.RAST.CDS.1247 or Bacillus_toyonensis_HuB4_10__.RAST.CDS.167 or Bacillus_toyonensis_HuB4_10__.RAST.CDS.120)

91. Glycyl-L-tyrosine transport via ABC system
   ATP [cytosol] + Glycyl-L-tyrosine [extracellular space] + H2O [cytosol] => ADP [cytosol] + Glycyl-L-tyrosine [cytosol] + H+ [cytosol] + phosphate [cytosol]
   Genes: (Bacillus_toyonensis_HuB4_10__.RAST.CDS.171 or Bacillus_toyonensis_HuB4_10__.RAST.CDS.434 or Bacillus_toyonensis_HuB4_10__.RAST.CDS.5294 or Bacillus_toyonensis_HuB4_10__.RAST.CDS.5254) or (Bacillus_toyonensis_HuB4_10__.RAST.CDS.5296 or Bacillus_toyonensis_HuB4_10__.RAST.CDS.79 or Bacillus_toyonensis_HuB4_10__.RAST.CDS.169 or Bacillus_toyonensis_HuB4_10__.RAST.CDS.5256 or Bacillus_toyonensis_HuB4_10__.RAST.CDS.1631 or Bacillus_toyonensis_HuB4_10__.RAST.CDS.1517 or Bacillus_toyonensis_HuB4_10__.RAST.CDS.432) or (Bacillus_toyonensis_HuB4_10__.RAST.CDS.5255 or Bacillus_toyonensis_HuB4_10__.RAST.CDS.170 or Bacillus_toyonensis_HuB4_10__.RAST.CDS.5295 or Bacillus_toyonensis_HuB4_10__.RAST.CDS.433) or (Bacillus_toyonensis_HuB4_10__.RAST.CDS.2809 or Bacillus_toyonensis_HuB4_10__.RAST.CDS.5289 or Bacillus_toyonensis_HuB4_10__.RAST.CDS.430 or Bacillus_toyonensis_HuB4_10__.RAST.CDS.5755 or Bacillus_toyonensis_HuB4_10__.RAST.CDS.120 or Bacillus_toyonensis_HuB4_10__.RAST.CDS.1247 or Bacillus_toyonensis_HuB4_10__.RAST.CDS.167 or Bacillus_toyonensis_HuB4_10__.RAST.CDS.2807 or Bacillus_toyonensis_HuB4_10__.RAST.CDS.2808 or Bacillus_toyonensis_HuB4_10__.RAST.CDS.1057 or Bacillus_toyonensis_HuB4_10__.RAST.CDS.5635 or Bacillus_toyonensis_HuB4_10__.RAST.CDS.2098 or Bacillus_toyonensis_HuB4_10__.RAST.CDS.5288 or Bacillus_toyonensis_HuB4_10__.RAST.CDS.2133 or Bacillus_toyonensis_HuB4_10__.RAST.CDS.5293 or Bacillus_toyonensis_HuB4_10__.RAST.CDS.436 or Bacillus_toyonensis_HuB4_10__.RAST.CDS.5258)

92. Glycine Reversible Transport via Proton Symport
   Glycine [extracellular space] + H+ [extracellular space] <=> Glycine [cytosol] + H+ [cytosol]
   Genes: 1053210.3.4770_7.peg

93. H2O Transport via Diffusion
   H2O [extracellular space] <=> H2O [cytosol]

94. Heme transport via ABC system, EC 3.6.3.41
   ATP [cytosol] + H2O [cytosol] + Protoheme [extracellular space] => ADP [cytosol] + H+ [cytosol] + Protoheme [cytosol] + phosphate [cytosol]

95. hexanesulfonate transport via ABC system
   ATP [cytosol] + H2O [cytosol] + hexanesulfonate [extracellular space] => ADP [cytosol] + H+ [cytosol] + hexanesulfonate [cytosol] + phosphate [cytosol]
   Genes: Bacillus_toyonensis_HuB4_10__.RAST.CDS.2170 and Bacillus_toyonensis_HuB4_10__.RAST.CDS.2168 and Bacillus_toyonensis_HuB4_10__.RAST.CDS.2169

96. Mercury (Hg+2) ABC transporter
   ATP [cytosol] + H2O [cytosol] + Hg2+ [cytosol] => ADP [cytosol] + H+ [cytosol] + Hg2+ [extracellular space] + phosphate [cytosol]
   Genes: Bacillus_toyonensis_HuB4_10__.RAST.CDS.2406 or Bacillus_toyonensis_HuB4_10__.RAST.CDS.5053 or Bacillus_toyonensis_HuB4_10__.RAST.CDS.2979

97. hydroxyphenylacetate transport in via proton symporter
   4-hydroxyphenylacetate [extracellular space] + H+ [extracellular space] <=> 4-hydroxyphenylacetate [cytosol] + H+ [cytosol]

98. Hypoxanthine Transport
   Hypoxanthine [extracellular space] <=> Hypoxanthine [cytosol]
   Genes: Bacillus_toyonensis_HuB4_10__.RAST.CDS.4830 or Bacillus_toyonensis_HuB4_10__.RAST.CDS.31

99. L-isoleucine transport via ABC system
   ATP [cytosol] + H2O [cytosol] + L-isoleucine [extracellular space] => ADP [cytosol] + H+ [cytosol] + L-isoleucine [cytosol] + phosphate [cytosol]
   Genes: 1053210.3.1143_22.peg or 1053210.3.1144_25.peg or 1053210.3.1145_24.peg or 1053210.3.1146_23.peg or 1053210.3.1147_26.peg

Subsystem: Transport, extracellular